RA10 (SystemsBioinformatics/pub-data): TCA cycle VII (acetate-producers)
Organism: Pseudomonas putida KT2440
8 reactions and 15 genes.

1. malate:quinone oxidoreductase (MALATE-DEHYDROGENASE-ACCEPTOR-RXN), EC 1.1.5.4
   ETR-Quinones + (S)-malate -> ETR-Quinols + oxaloacetate  (system)
   Genes: PP_0751 or PP_1251 or PP_2925

2. citrate synthase; (CITSYN-RXN), EC 2.3.3.16, 2.3.3.1
   acetyl-CoA + oxaloacetate + H2O -> citrate + CoA + H+  (system)
   Genes: PP_4194

3. aconitase;citrate hydro-lyase (cis-aconitate-forming);aconitate hydratase;citrate dehydratase;Cytoplasmic aconitate hydratase (ACONITATEDEHYDR-RXN)
   citrate <-> cis-aconitate + H2O  (system)
   Genes: PP_2112 or PP_2336 or PP_2339

4. aconitate hydratase;D-threo-isocitrate hydro-lyase (cis-aconitate-forming);aconitase (ACONITATEHYDR-RXN)
   cis-aconitate + H2O <-> D-threo-isocitrate  (system)
   Genes: PP_2112 or PP_2336 or PP_2339

5. isocitrate dehydrogenase;NADP-dependent isocitrate dehydrogenase;NADP+-dependent isocitrate dehydrogenase (ISOCITDEH-RXN), EC 1.1.1.42
   NADP+ + D-threo-isocitrate <-> 2-oxoglutarate + CO2 + NADPH  (system)
   Genes: PP_4012

6. dihydrolipoamide dehydrogenase;2-ketoglutarate dehydrogenase;2-oxoglutarate dehydrogenase (2OXOGLUTARATEDEH-RXN)
   2-oxoglutarate + CoA + NAD+ -> CO2 + NADH + succinyl-CoA  (system)
   Genes: PP_4187 or PP_4188 or PP_4189 or PP_4403

7. succinyl-CoA:acetate CoA-transferase;acetyl:succinate CoA-transferase;succinyl-CoA:CoA transferase (RXN-8807), EC 2.8.3.18
   acetate + succinyl-CoA <-> acetyl-CoA + succinate  (system)
   Genes: PP_0154

8. fumarase;fumarase B;fumarate hydratase;fumarase C;;fumarase A (FUMHYDR-RXN), EC 4.2.1.2
   (S)-malate <-> fumarate + H2O  (system)
   Genes: PP_0944 or PP_1755

Genes: PP_4194, PP_4012, PP_0751, PP_1251, PP_2925, PP_4187, PP_4188, PP_4189, PP_4403, PP_2112, PP_2336, PP_2339, PP_0944, PP_1755, PP_0154